AGORA2 Staphylococcus aureus subsp aureus 58 424: Butanoate metabolism
Organism: Staphylococcus aureus subsp aureus 58 424
4 reactions and 5 genes.

1. acetolactate decarboxylase, EC 4.1.1.5
   (S)-2-Acetolactate + H+ → (R)-Acetoin + CO2  (cytosol)
   Genes: SCAG_RS06155 or SCAG_RS08015
   MetaNetX MNXR79588

2. acetoin dehydrogenase complex, EC 2.3.1.190
   (R)-Acetoin + CoA + NAD+ ⇌ Acetaldehyde + Acetyl-CoA + H+ + NADH  (cytosol)
   MetaNetX MNXR9077

3. R R butanediol dehydrogenase, EC 1.1.1.4
   R R 2 3 Butanediol + NAD+ ⇌ (R)-Acetoin + H+ + NADH  (cytosol)
   Genes: SCAG_RS08915
   MetaNetX MNXR79587

4. acyl-CoA dehydrogenase (butanoyl-CoA), EC 1.3.8.1
   crotonoyl-CoA(4-) + H+ + NADH ⇌ Butanoyl-CoA + NAD+  (cytosol)
   Genes: SCAG_RS06505 or SCAG_RS09155
   MetaNetX MNXR410